One subsystem of KBase model GCF_001444405.1, a genome-scale metabolic model of Pseudoalteromonas phenolica: 28 reactions and 32 genes.
The model file names no subsystems; reactions are grouped by the subsystem or pathway that their identifiers have in BiGG, VMH, KEGG or MetaCyc, so a group may be only a fragment of its pathway.

1. trans-4-Hydroxy-L-proline 2-epimerase, EC 5.1.1.8
   trans-4-Hydroxy-L-proline <-> cis-4-Hydroxy-D-proline  (cytosol)
   Genes: PP2015_RS08810
   KEGG R03296

2. N2-Acetyl-L-ornithine:2-oxoglutarate aminotransferase, EC 2.6.1.11
   2-Oxoglutarate + N-Acetylornithine <-> L-Glutamate + 2-Acetamido-5-oxopentanoate  (cytosol)
   Genes: PP2015_RS21190 and PP2015_RS15275
   KEGG R02283

3. N2-succinyl-L-ornithine:2-oxoglutarate 5-aminotransferase, EC 2.6.1.13, 2.6.1.81
   2-Oxoglutarate + N2-Succinyl-L-ornithine <-> L-Glutamate + N-Succinyl-L-glutamate 5-semialdehyde  (cytosol)
   Genes: PP2015_RS21190 and PP2015_RS15275
   KEGG R04217

4. ATP:L-glutamate 5-phosphotransferase, EC 2.7.2.11
   ATP + L-Glutamate <-> ADP + L-Glutamyl 5-phosphate  (cytosol)
   Genes: PP2015_RS03800 and PP2015_RS18530
   KEGG R00239

5. L-glutamate-5-semialdehyde:NADP+ 5-oxidoreductase (phosphorylating), EC 1.2.1.41
   NADPH + H+ + L-Glutamyl 5-phosphate -> NADP + Phosphate + L-Glutamate5-semialdehyde  (cytosol)
   Genes: PP2015_RS18525
   KEGG R03313

6. L-glutamate 5-semialdehyde dehydratase (spontaneous)
   L-Glutamate5-semialdehyde -> H2O + H+ + 1-Pyrroline-5-carboxylate  (cytosol)
   KEGG R03314

7. Proline dehydrogenase, EC 1.5.99.8
   FAD + L-Proline <-> FADH2 + 1-Pyrroline-5-carboxylate  (cytosol)
   Genes: PP2015_RS03760

8. L-Proline:NADP+ 5-oxidoreductase, EC 1.5.1.2
   NADP + L-Proline <-> NADPH + 2 H+ + 1-Pyrroline-5-carboxylate  (cytosol)
   Genes: PP2015_RS12460
   KEGG R01251

9. L-Proline:NAD+ 5-oxidoreductase, EC 1.5.1.2
   NAD + L-Proline <-> NADH + 2 H+ + 1-Pyrroline-5-carboxylate  (cytosol)
   Genes: PP2015_RS12460
   KEGG R01248

10. L-Glutamate 5-semialdehyde:NAD+ oxidoreductase, EC 1.2.1.88, 1.5.1.12
   H2O + NAD + L-Glutamate5-semialdehyde -> NADH + L-Glutamate + 2 H+  (cytosol)
   Genes: PP2015_RS03760
   KEGG R00245

11. Acetyl-CoA:L-glutamate N-acetyltransferase, EC 2.3.1.1
   Acetyl-CoA + L-Glutamate -> CoA + H+ + N-Acetyl-L-glutamate  (cytosol)
   Genes: PP2015_RS16875
   KEGG R00259

12. ATP:N-acetyl-L-glutamate 5-phosphotransferase, EC 2.7.2.8
   ATP + N-Acetyl-L-glutamate <-> ADP + n-acetylglutamyl-phosphate  (cytosol)
   Genes: PP2015_RS15055
   KEGG R02649

13. N-acetyl-L-glutamate-5-semialdehyde:NADP+ 5-oxidoreductase (phosphrylating), EC 1.2.1.38
   NADPH + H+ + n-acetylglutamyl-phosphate -> NADP + Phosphate + 2-Acetamido-5-oxopentanoate  (cytosol)
   Genes: PP2015_RS15060
   KEGG R03443

14. N-succinyl-L-glutamate amidohydrolase, EC 3.5.1.96
   H2O + N-Succinyl-L-glutamate <-> L-Glutamate + Succinate  (cytosol)
   Genes: PP2015_RS08735
   KEGG R00411

15. N-succinyl-L-glutamate 5-semialdehyde:NAD+ oxidoreductase, EC 1.2.1.-, 1.2.1.71
   H2O + NAD + N-Succinyl-L-glutamate 5-semialdehyde -> NADH + 2 H+ + N-Succinyl-L-glutamate  (cytosol)
   Genes: PP2015_RS15265
   KEGG R05049

16. 4-Guanidinobutanamide amidohydrolase, EC 3.5.1.4
   H2O + 4-Guanidinobutanamide -> NH3 + 4-Guanidinobutanoate  (cytosol)
   Genes: PP2015_RS00890 and PP2015_RS08165
   KEGG R03180

17. L-arginine carboxy-lyase (agmatine-forming), EC 4.1.1.19
   L-Arginine + H+ -> CO2 + Agmatine  (cytosol)
   Genes: PP2015_RS12550 and PP2015_RS16410
   KEGG R00566

18. Agmatine amidinohydrolase, EC 3.5.3.11
   H2O + Agmatine -> Urea + Putrescine  (cytosol)
   Genes: PP2015_RS21005 and PP2015_RS12545
   KEGG R01157

19. Agmatine iminohydrolase, EC 3.5.3.12
   H2O + Agmatine -> NH3 + N-Carbamoylputrescine  (cytosol)
   Genes: PP2015_RS08160
   KEGG R01416

20. succinyl-CoA:L-arginine N2-succinyltransferase, EC 2.3.1.109
   L-Arginine + Succinyl-CoA -> CoA + H+ + N2-Succinyl-L-arginine  (cytosol)
   Genes: PP2015_RS15270 and PP2015_RS21185
   KEGG R00832

21. N2-succinyl-L-arginine iminohydrolase (decarboxylating), EC 2.6.1.69, 3.5.3.23
   2 H2O + 2 H+ + N2-Succinyl-L-arginine -> CO2 + 2 NH3 + N2-Succinyl-L-ornithine  (cytosol)
   Genes: PP2015_RS18835
   KEGG R04189

22. N2-Acetyl-L-ornithine amidohydrolase, EC 3.5.1.14, 3.5.1.16
   H2O + N-Acetylornithine <-> Acetate + Ornithine  (cytosol)
   Genes: PP2015_RS15065
   KEGG R00669

23. L-ornithine ammonia-lyase (cyclizing; L-proline-forming), EC 4.3.1.12
   Ornithine -> NH3 + L-Proline  (cytosol)
   Genes: PP2015_RS08780 and PP2015_RS10890
   KEGG R00671

24. Carbamoyl-phosphate:L-ornithine carbamoyltransferase, EC 2.1.3.3
   Ornithine + Carbamoylphosphate -> Phosphate + H+ + Citrulline  (cytosol)
   Genes: PP2015_RS15050
   KEGG R01398

25. trans-4-Hydroxy-L-proline:(acceptor) oxidoreductase, EC 1.5.-.-
   FAD + trans-4-Hydroxy-L-proline <-> FADH2 + 3-Hydroxy-L-1-pyrroline-5-carboxylate  (cytosol)
   Genes: PP2015_RS03760
   KEGG R03295

26. 4-Aminobutyraldehyde:NAD+ oxidoreductase, EC 1.2.1.3
   H2O + NADP + 4-Aminobutanal -> NADPH + 2 H+ + GABA  (cytosol)
   Genes: PP2015_RS20955 and PP2015_RS09325 and PP2015_RS11145
   KEGG R01986

27. 4-aminobutanal:NAD+ 1-oxidoreductase, EC 1.2.1.-, 1.2.1.19, 1.2.1.3
   H2O + NAD + 4-Aminobutanal -> NADH + 2 H+ + GABA  (cytosol)
   Genes: PP2015_RS20955 and PP2015_RS09325 and PP2015_RS11145
   KEGG R02549

28. Urea-1-carboxylate amidohydrolase, EC 3.5.1.54
   H2O + 3 H+ + Allophanate -> 2 CO2 + 2 NH3  (cytosol)
   Genes: PP2015_RS09135 and PP2015_RS09130
   KEGG R00005

Genes: PP2015_RS08810, PP2015_RS21190, PP2015_RS15275, PP2015_RS03800, PP2015_RS18530, PP2015_RS16875, PP2015_RS08780, PP2015_RS10890, PP2015_RS03760, PP2015_RS00890, PP2015_RS08165, PP2015_RS12550, PP2015_RS16410, PP2015_RS15270, PP2015_RS21185, PP2015_RS15055, PP2015_RS12460, PP2015_RS15265, PP2015_RS15065, PP2015_RS21005, PP2015_RS12545, PP2015_RS08735, PP2015_RS20955, PP2015_RS09325, PP2015_RS11145, PP2015_RS18835, PP2015_RS18525, PP2015_RS15060, PP2015_RS09135, PP2015_RS09130, PP2015_RS08160, PP2015_RS15050

Subsystem: Arginine and proline metabolism